Tyrosine metabolism in Escherichia coli KTE210
Subsystem of AGORA2 Escherichia coli KTE210, a genome-scale metabolic model of Escherichia coli KTE210, version 2.01. It holds 19 reactions and 29 genes.

- 3,4-Dihydroxymandelaldehyde + H+ + NADH ⇌ 3,4-Dihydroxyphenylethyleneglycol + NAD+ in the cytosol. 3, 4-Dihydroxyphenylethyleneglycol:NAD+ Oxidoreductase (EC 1.1.1.1), encoded by A15U_RS13660 or WP_000737334.1 or WP_001443420.1 or A15U_RS12665 or A15U_RS18320 or A15U_RS02440 or A15U_RS20635.
- 3-Hydroxyphenylacetate + H+ + NADH + O2 → (3,4-dihydroxyphenyl)acetate + H2O + NAD+ in the cytosol. 3-Hydroxyphenylacetate,NADH:oxygen oxidoreductase (3-hydroxylating) (EC 1.14.13.3), encoded by A15U_RS20390.
- (3,4-dihydroxyphenyl)acetate + O2 → 5-Carboxymethyl-2-hydroxymuconate semialdehyde + H+ in the cytosol. 3,4-dihydroxyphenylacetate 2,3-dioxygenase (EC 1.13.11.15), encoded by (WP_000516983.1 or A15U_RS20360) or (A15U_RS20360 or WP_000516983.1).
- 5-Carboxymethyl-2-hydroxymuconate semialdehyde + H2O + NAD+ → 5-Carboxymethyl-2-hydroxymuconate + 2 H+ + NADH in the cytosol. 4 carboxy 2 hydroxymuconate 6 semialdehyde dehydrogenase (EC 1.1.1.312), encoded by WP_000757512.1 or A15U_RS20355.
- 5-Carboxymethyl-2-hydroxymuconate ⇌ 5-Carboxy-2-oxohept-3-enedioate in the cytosol. 5 carboxymethyl 2 hydroxymuconate delta isomerase (EC 5.3.3.10), encoded by A15U_RS20365.
- 5-Carboxy-2-oxohept-3-enedioate + H+ → 2-Hydroxyhepta-2-4-dienedioate + CO2 in the cytosol. 5 carboxy 2 oxohept 3 enedioate decarboxylation (EC 4.1.1.68), encoded by A15U_RS20350.
- 2-Hydroxyhepta-2-4-dienedioate ⇌ 2-Oxohept-3-ene-1,7-dioate in the cytosol. 2-hydroxyhepta-2,4-diene-1,7-dioate isomerase (EC 4.1.1.68), encoded by WP_000679092.1 or A15U_RS20350.
- 2-Oxohept-3-ene-1,7-dioate + H2O → 2,4-Dihydroxyhept-2-enedioate in the cytosol. 2-oxo-hept-3-ene-1,7-dioate hydratase (EC 4.2.1.-), encoded by WP_000459750.1 or A15U_RS20370.
- 2,4-Dihydroxyhept-2-enedioate → Pyruvate + Succinic semialdehyde in the cytosol. 2,4-dihydroxyhept-2-ene-1,7-dioic acid aldolase (EC 4.1.2.52), encoded by A15U_RS20375.
- L-Arogenate + NAD+ ⇌ CO2 + NADH + L-tyrosine in the cytosol. Arogenate dehydrogenase (NAD+) (EC 1.3.1.43), encoded by 1181756.3.3145_10_23.peg.
- S-Adenosyl-L-methionine + NADPH + L-tyrosine ⇌ 5-Deoxyadenosine + H+ + Iminoglycine + L-methionine + NADP+ + p-Cresol in the cytosol. 2-iminoacetate synthase, encoded by 1181756.3.26.peg.
- 2-Oxoglutarate + L-tyrosine ⇌ 3-(4-hydroxyphenyl)pyruvate + L-glutamate in the cytosol. Tyrosine Transaminase (EC 2.6.1.1, 2.6.1.5, 2.6.1.57, 2.6.1.9), encoded by 1181756.3.1447_21.peg or 1181756.3.2535_20.peg or 1181756.3.375_21.peg or 1181756.3.97_16.peg.
- 3-(4-hydroxyphenyl)pyruvate + O2 → CO2 + homogentisate in the cytosol. 4-Hydroxyphenylpyruvate:Oxygen Oxidoreductase (EC 1.13.11.27), encoded by A15U_RS20905 or A15U_RS20905.
- 2 3-(4-hydroxyphenyl)pyruvate + O2 → 2 4-hydroxyphenylacetate + 2 CO2 in the cytosol. 4-Hydroxyphenylpyruvate:oxygen oxidoreductase (decarboxylating), encoded by WP_000815350.1.
- 4-hydroxyphenylacetate + H+ + NADH + O2 → (3,4-dihydroxyphenyl)acetate + H2O + NAD+ in the cytosol. 4-hydroxyphenylacetate,nadh[c]:oxygen oxidoreductase (3-hydroxylating) (EC 1.14.13.3), encoded by A15U_RS20390.
- Maleylpyruvate ⇌ 3-Fumarylpyruvate in the cytosol. 3-Maleylpyruvate cis-trans-isomerase, encoded by WP_000861334.1.
- NAD+ + Prephenate → 3-(4-hydroxyphenyl)pyruvate + CO2 + NADH in the cytosol. prephenate dehydrogenase (EC 1.3.1.12), encoded by 1181756.3.3145_10_23.peg.
- NADP+ + Prephenate → 3-(4-hydroxyphenyl)pyruvate + CO2 + NADPH in the cytosol. PrephenateNADP+ oxidoreductase(decarboxylating) (EC 1.3.1.13), encoded by A15U_RS07210.
- H2O + O2 + Tyramine → (4-hydroxyphenyl)acetaldehyde + Hydrogen peroxide + Ammonium in the cytosol. Tyramine:Oxygen Oxidoreductase (Deaminating) (Flavin-Containing) (Cytosol) (EC 1.4.3.21, 1.4.3.4, 1.4.9.2, 1.4.99.4), encoded by A15U_RS13080.

Genes: 1181756.3.26.peg, A15U_RS13660, WP_000737334.1, WP_001443420.1, A15U_RS12665, A15U_RS18320, A15U_RS02440, A15U_RS20635, A15U_RS20905, WP_000815350.1, A15U_RS20390, WP_000757512.1, A15U_RS20355, A15U_RS20350, A15U_RS20365, A15U_RS20375, WP_000516983.1, A15U_RS20360, WP_000679092.1, 1181756.3.3145_10_23.peg, WP_000861334.1, WP_000459750.1, A15U_RS20370, A15U_RS07210, A15U_RS13080, 1181756.3.1447_21.peg, 1181756.3.2535_20.peg, 1181756.3.375_21.peg, 1181756.3.97_16.peg